One subsystem of Lactobacillus paracasei NRIC 1917 (Tjmoutinho/Lactobacillus), a genome-scale metabolic model of Lacticaseibacillus paracasei NRIC 1917: 8 reactions and 6 genes.
The model file names no subsystems; reactions are grouped by the subsystem or pathway that their identifiers have in BiGG, VMH, KEGG or MetaCyc, so a group may be only a fragment of its pathway.

- 2-Oxoglutarate + N-acetyl-LL-2,6-diaminopimelate ⇌ L-Glutamate + L-2-Acetamido-6-oxopimelate in the cytosol. Acetyl-L,L-diaminopimelate aminotransferase (EC 2.6.1.-), encoded by 1435039_._3_._peg_._1035 or 1435039_._3_._peg_._91.
- H2O + Acetyl-CoA + tetrahydrodipicolinate ⇌ CoA + L-2-Acetamido-6-oxopimelate in the cytosol. Acetyl-CoA:L-2,3,4,5-tetrahydrodipicolinate N2-acetyltransferase (EC 2.3.1.89), encoded by 1435039_._3_._peg_._550.
- H2O + N-acetyl-LL-2,6-diaminopimelate ⇌ Acetate + LL-2,6-Diaminopimelate in the cytosol. N6-Acetyl-LL-2,6-diaminoheptanedioate amidohydrolase (EC 3.5.1.47), encoded by 1435039_._3_._peg_._551.
- LL-2,6-Diaminopimelate ⇌ meso-2,6-Diaminopimelate in the cytosol. LL-2,6-Diaminoheptanedioate 2-epimerase (EC 5.1.1.7), encoded by 1435039_._3_._peg_._547.
- H+ + meso-2,6-Diaminopimelate ⇌ CO2 + L-Lysine in the cytosol. meso-2,6-diaminoheptanedioate carboxy-lyase (L-lysine-forming) (EC 4.1.1.20), encoded by 1435039_._3_._peg_._549.
- ATP + meso-2,6-Diaminopimelate + UDP-N-acetylmuramoyl-L-alanyl-D-glutamate → ADP + Phosphate + H+ + UDP-N-acetylmuramoyl-L-alanyl-D-gamma-glutamyl-meso-2-6-diaminopimelate in the cytosol. UDP-N-acetylmuramoyl-L-alanyl-D-glutamate:(L)-meso-2,6-diaminoheptanedioate gamma-ligase (ADP-forming) (EC 6.3.2.13), no gene assigned.
- ATP + Ala-Ala + UDP-N-acetylmuramoyl-L-alanyl-D-gamma-glutamyl-meso-2-6-diaminopimelate → ADP + Phosphate + H+ + UDP-N-acetylmuramoyl-L-alanyl-D-glutamyl-6-carboxy-L-lysyl-D-alanyl- D-alanine in the cytosol. UDP-N-acetylmuramoyl-L-alanyl-D-glutamyl-meso-2,6-diaminoheptanedioate:D-alanyl-D-alanine ligase(ADP-forming) (EC 6.3.2.10, 6.3.2.15), no gene assigned.
- L-2-Amino-6-oxopimelate → H2O + H+ + tetrahydrodipicolinate in the cytosol. rxn03012 (EC 3.5.99.-), no gene assigned.

Genes: 1435039_._3_._peg_._1035, 1435039_._3_._peg_._91, 1435039_._3_._peg_._550, 1435039_._3_._peg_._547, 1435039_._3_._peg_._551, 1435039_._3_._peg_._549

Subsystem: Lysine biosynthesis